Flavobacterium_sp_A33_bc77_testmultiplegenomes (TheMEMOLab/SalmonMicrobialGenomeAtlas_SMGA): D-Glutamine and D-glutamate metabolism
Organism: an organism or community that the file does not name
3 reactions and 3 genes.
The model file names no subsystems; reactions are grouped by the subsystem or pathway that their identifiers have in BiGG, VMH, KEGG or MetaCyc, so a group may be only a fragment of its pathway.

1. glutamate racemase (R_rxn00193), EC 5.1.1.3
   L-Glutamate <=> D-Glutamate  (cytosol)
   Genes: Flavobacterium_sp._A33_bc77__testmultiplegenomes.RAST.CDS.2056

2. UDP N acetylmuramoyl L alanine D glutamate ligaseADP forming (R_rxn02008), EC 6.3.2.9
   ATP + D-Glutamate + UDP-N-acetylmuramoyl-L-alanine => H+ + ADP + Phosphate + UDP-N-acetylmuramoyl-L-alanyl-D-glutamate  (cytosol)
   Genes: Flavobacterium_sp._A33_bc77__testmultiplegenomes.RAST.CDS.1932

3. UDP N acetylmuramate L alanine ligase ADP forming (R_rxn02286), EC 6.3.2.8
   ATP + L-Alanine + UDP-N-acetylmuramate => H+ + ADP + Phosphate + UDP-N-acetylmuramoyl-L-alanine  (cytosol)
   Genes: Flavobacterium_sp._A33_bc77__testmultiplegenomes.RAST.CDS.1929